Pathway: Sulfur relay system - Enterobacter sp. Crenshaw
KEGG pathway entc04122
Organism: Enterobacter sp. Crenshaw (Prokaryotes > Bacteria > Enterobacteria > Enterobacter)
Derived from the reference map by orthology, which does not show that the pathway is active here.
Only part of this genome's gene assignments is listed here.
Class: Genetic Information Processing > Folding, sorting and degradation

[Interactions and regulation (reference wiring, genes placed by orthology)]
* iscS activates sseA.
* iscS activates tusA.
* tusA activates tusD.
* tusD activates tusC and tusE.
* tusE activates mnmA by binding.
* moaD binds moeB.
* moaD activates moaE.
* NWV12_08760 [ynjE] is linked to iscS (relation type not given).
* iscS activates moeB.
* tusB activates tusC.
* iscS activates thiI.

[Genes]
* mnmA (NWV12_08295): tRNA-uridine 2-sulfurtransferase [K00566; EC 2.8.1.13]
* sseA (NWV12_16395): thiosulfate/3-mercaptopyruvate sulfurtransferase [K01011; EC 2.8.1.1, 2.8.1.2]
* thiI (NWV12_04640): tRNA uracil 4-sulfurtransferase [K03151; EC 2.8.1.4]
* thiS (NWV12_01025): sulfur carrier protein [K03154]
* moaE (NWV12_06370): molybdopterin synthase catalytic subunit [K03635; EC 2.8.1.12]
* moaD (NWV12_06365): sulfur-carrier protein [K03636]
* moaC (NWV12_06360): cyclic pyranopterin monophosphate synthase [K03637; EC 4.6.1.17]
* moaB (NWV12_06355): molybdopterin adenylyltransferase [K03638; EC 2.7.7.75]
* moaA (NWV12_06350): GTP 3',8-cyclase [K03639; EC 4.1.99.22]
* mog (NWV12_03110): molybdopterin adenylyltransferase [K03831; EC 2.7.7.75]
* tusA (NWV12_20550): tRNA 2-thiouridine synthesizing protein A [K04085; EC 2.8.1.-]
* iscS (NWV12_16445): cysteine desulfurase [K04487; EC 2.8.1.7]
* tusD (NWV12_20200): tRNA 2-thiouridine synthesizing protein D [K07235; EC 2.8.1.-]
* tusC (NWV12_20195): tRNA 2-thiouridine synthesizing protein C [K07236]
* tusB (NWV12_20190): tRNA 2-thiouridine synthesizing protein B [K07237]
* tusE (NWV12_07420): tRNA 2-thiouridine synthesizing protein E [K11179; EC 2.8.1.-]
* NWV12_08760: sulfurtransferase [K21028; EC 2.8.1.11]
* moeB (NWV12_06625): molybdopterin-synthase adenylyltransferase [K21029; EC 2.7.7.80]
